Terpenoid backbone biosynthesis in Robertmurraya massiliosenegalensis JC6
Subsystem of 1034347.3 (emmamglass/ProbioticsAndWomensHealth), a genome-scale metabolic model of Robertmurraya massiliosenegalensis JC6. It holds 14 reactions and 20 genes.
The model file names no subsystems; reactions are grouped by the subsystem or pathway that their identifiers have in BiGG, VMH, KEGG or MetaCyc, so a group may be only a fragment of its pathway.
Gene identifiers with a prefix, such as gst:HW35_16795, appear to be sequence matches in KEGG and can belong to other species.

1. 1-Deoxy-D-xylulose-5-phosphate isomeroreductase, EC 1.1.1.267
   2-C-methyl-D-erythritol4-phosphate + NADP <-> 1-deoxy-D-xylulose5-phosphate + NADPH + H+  (cytosol)
   Genes: gst:HW35_16795 or psim:KR76_10670

2. 2-C-methyl-D-erythritol 2,4-cyclodiphosphate synthase, EC 4.6.1.12
   2-C-methyl-D-erythritol2-4-cyclodiphosphate + CMP -> 2-phospho-4--cytidine5-diphospho-2-C-methyl-D-erythritol  (cytosol)
   Genes: nmk:CHR53_00565

3. Cdp-Me Kinase, EC 2.7.1.148
   4--cytidine5-diphospho-2-C-methyl-D-erythritol + ATP <-> ADP + H+ + 2-phospho-4--cytidine5-diphospho-2-C-methyl-D-erythritol  (cytosol)
   Genes: bif:N288_00305

4. Hydroxymethylglutaryl-Coa Reductase, EC 1.1.1.88
   Mevalonic acid + 2 NAD + CoA <-> HMG-CoA + 2 NADH + 2 H+  (cytosol)
   Genes: ten:LPB136_08175

5. Protein-S Isoprenylcysteine O-Methyltransferase, EC 2.1.1.100
   Protein C-terminal S-farnesyl-L-cysteine + S-Adenosyl-L-methionine <-> Protein C-terminal S-farnesyl-L-cysteine methyl ester + S-Adenosyl-homocysteine  (cytosol)
   Genes: xcp:XCR_0125

6. (E)-4-hydroxy-3-methylbut-2-en-1-yl-diphosphate:oxidized ferredoxin, EC 1.17.7.1
   2 H+ + 2-C-methyl-D-erythritol2-4-cyclodiphosphate + 2 Reducedferredoxin <-> H2O + 1-Hydroxy-2-methyl-2-butenyl 4-diphosphate + 2 Oxidizedferredoxin  (cytosol)
   Genes: bcir:C2I06_09855

7. (E)-4-hydroxy-3-methylbut-2-en-1-yl diphosphate reductase, EC 1.17.1.2
   1-Hydroxy-2-methyl-2-butenyl 4-diphosphate + NADH + H+ -> DMAPP + H2O + NAD  (cytosol)
   Genes: bon:A361_21020 or mthz:MOTHA_c14000 or piv:NCTC13079_00754 or elim:B2M23_19165

8. Isopentenylpyrophosphate Isomerase, EC 5.3.3.2
   Isopentenyldiphosphate <-> DMAPP  (cytosol)
   Genes: ment:CS528_02650 or bacq:DOE78_16160 or oci:FEZ18_01025

9. (2E,6E)-farnesyl diphosphate synthetase, EC 2.5.1.1
   Isopentenyldiphosphate + DMAPP -> PPi + H+ + Geranyldiphosphate  (cytosol)
   Genes: bon:A361_20170 or cth:Cthe_0831

10. (2E,6E)-farnesyl diphosphate synthase, EC 2.5.1.10
   Geranyldiphosphate + Isopentenyldiphosphate -> PPi + H+ + Farnesyldiphosphate  (cytosol)
   Genes: bon:A361_20170 or cth:Cthe_0831

11. Trans,Trans-Farnesyl-Diphosphate:Isopentenyl-Diphosphate Farnesyltranstransferase, EC 2.5.1.29
   Isopentenyldiphosphate + Farnesyldiphosphate -> PPi + H+ + Geranylgeranyl diphosphate  (cytosol)
   Genes: bon:A361_20170 or cth:Cthe_0831

12. Heppp Synthase, EC 2.5.1.30
   4 Isopentenyldiphosphate + Farnesyldiphosphate -> all-trans-Heptaprenyl diphosphate + 4 PPi + 4 H+  (cytosol)
   Genes: bif:N288_17040 or bacq:DOE78_16095 or sth:STH903

13. (E)-4-hydroxy-3-methylbut-2-en-1-yl diphosphate reductase, EC 1.17.1.2
   NADPH + H+ + 1-Hydroxy-2-methyl-2-butenyl 4-diphosphate -> Isopentenyldiphosphate + H2O + NADP  (cytosol)
   Genes: bon:A361_21020 or mthz:MOTHA_c14000 or piv:NCTC13079_00754 or elim:B2M23_19165

14. Di-Trans,Poly-Cis-Decaprenyl-Diphosphate:Isopentenyl-Diphosphate, EC 2.5.1.31
   trans,trans,cis-Geranylgeranyl diphosphate + 7 Isopentenyldiphosphate -> 7 PPi + 7 H+ + Bactoprenyl diphosphate  (cytosol)
   Genes: gst:HW35_16785

Genes: gst:HW35_16795, psim:KR76_10670, nmk:CHR53_00565, bif:N288_00305, ten:LPB136_08175, bon:A361_21020, mthz:MOTHA_c14000, piv:NCTC13079_00754, elim:B2M23_19165, ment:CS528_02650, bacq:DOE78_16160, oci:FEZ18_01025, bon:A361_20170, cth:Cthe_0831, bif:N288_17040, bacq:DOE78_16095, sth:STH903, xcp:XCR_0125, gst:HW35_16785, bcir:C2I06_09855